SRR9222274.asm1 (Gibbons-Lab/2021_microbiome_course_data): Cofactor and Prosthetic Group Metabolism
Organism: an organism or community that the file does not name
15 reactions and 13 genes.
The model file names no subsystems; reactions are grouped by the subsystem or pathway that their identifiers have in BiGG, VMH, KEGG or MetaCyc, so a group may be only a fragment of its pathway.

1. 4-(cytidine 5'-diphospho)-2-C-methyl-D-erythritol kinase (CDPMEK_1)
   4-(cytidine 5'-diphospho)-2-C-methyl-D-erythritol + ATP -> 2-phospho-4-(cytidine 5'-diphospho)-2-C-methyl-D-erythritol + ADP + H+  (cytosol)
   Genes: k141_180_63

2. GTP cyclohydrolase II (GTPCII_1)
   GTP + 3 H2O -> 2 5 Diamino 6 hydroxy 4 5 phosphoribosylamino pyrimidine + Formate + 2 H+ + Diphosphate  (cytosol)
   Genes: k141_168_9

3. ATP:GTP 3'-diphosphotransferase (GTPDPK_1), EC 2.7.6.5
   ATP + GTP -> AMP + Guanosine 3'-diphosphate 5'-triphosphate + H+  (cytosol)
   Genes: k141_156_41

4. Hydroxymethylpyrimidine kinase (ATP) (HMPK1_1)
   4-Amino-5-hydroxymethyl-2-methylpyrimidine + ATP -> 4-Amino-2-methyl-5-phosphomethylpyrimidine + ADP + H+  (cytosol)
   Genes: k141_156_102

5. Nucleotide phosphatase (NP1_1)
   Nicotinate D-ribonucleoside + Phosphate <-> Nicotinate + Alpha-D-Ribose 1-phosphate + H+  (cytosol)
   Genes: k141_179_33

6. Purine-nucleoside phosphorylase (PNP_1)
   Phosphate + N Ribosylnicotinamide <-> Nicotinamide + Alpha-D-Ribose 1-phosphate + H+  (cytosol)
   Genes: k141_179_33

7. Phosphopantothenate-cysteine ligase (PPNCL2_1)
   D-4'-Phosphopantothenate + CTP + L-Cysteine -> N-((R)-4-Phosphopantothenoyl)-L-cysteine + CMP + Diphosphate + H+  (cytosol)
   Genes: k141_20_46

8. Pyridoxal kinase (PYDXK_1)
   ATP + Pyridoxal -> ADP + Pyridoxal 5'-phosphate + H+  (cytosol)
   Genes: k141_156_102

9. Riboflavin synthase (RBFSa_1)
   4-(1-D-Ribitylamino)-5-aminouracil + 3,4-dihydroxy-2-butanone 4-phosphate -> 6,7-Dimethyl-8-(1-D-ribityl)lumazine + 2 H2O + Phosphate  (cytosol)
   Genes: k141_168_8

10. Staphyloferrin A Mediated Iron Acquisition (SMIA1)
   Fe2+ + Staphyloferrin A <-> Iron bound extracellular staphyloferrin A  (extracellular space)
   Genes: k141_83_68

11. Staphyloferrin B Mediated Iron Acquisition (SMIB1)
   Fe2+ + Staphyloferrin B <-> Iron bound extracellular staphyloferrin B  (extracellular space)
   Genes: k141_83_68

12. Hydrogen peroxide reductase (thioredoxin) (THIORDXi), EC 1.11.1.15, 1.11.1.16
   Hydrogen peroxide + Reduced thioredoxin -> 2 H2O + Oxidized thioredoxin  (cytosol)
   Genes: k141_44_32 or (k141_44_32 and k141_54_11)

13. Thiazole phosphate synthesis (THZPSN_1)
   ATP + L-Cysteine + 1-deoxy-D-xylulose 5-phosphate + L-Tyrosine -> 4-Hydroxy-benzyl alcohol + 4-Methyl-5-(2-phosphoethyl)-thiazole + L-Alanine + AMP + CO2 + H2O + Diphosphate + H+  (cytosol)
   Genes: k141_239_48 or k141_83_62

14. GcvH-L complex ADP ribosylation (GCVHADPr)
   N-Lipoyl gcvh-L protein + NAD+ -> N-Lipoyl ADP-ribose gcvh-L protein + Nicotinamide  (cytosol)

15. GcvH-L complex reverse ADP ribosylation (GCVHRADPr)
   N-Lipoyl ADP-ribose gcvh-L protein + H2O -> ADPribose + N-Lipoyl gcvh-L protein + H+  (cytosol)
   Genes: k141_182_6